Transport, solvent extrusion in an organism or community that the file does not name
Subsystem of SRR9206475.asm1 (Gibbons-Lab/2021_microbiome_course_data), a genome-scale metabolic model of an organism or community that the file does not name. It holds 14 reactions and 7 genes.
The model file names no subsystems; reactions are grouped by the subsystem or pathway that their identifiers have in BiGG, VMH, KEGG or MetaCyc, so a group may be only a fragment of its pathway.

1. Ampicilin  transport out via proton antiport TtgABC system  cytoplasmexternal (APCt5)
   Ampicillin [cytosol] + H+ [periplasm] → Ampicillin [extracellular space] + H+ [cytosol]
   Genes: k141_598_8 or (k141_266_71 and k141_534_12 and k141_825_20)

2. Ampicilin  transport out via proton antiport TtgABC system  periplasmexternal (APCt6)
   Ampicillin [periplasm] + H+ [periplasm] → Ampicillin [extracellular space] + H+ [cytosol]
   Genes: k141_598_8 or (k141_266_71 and k141_534_12 and k141_825_20)

3. Chloramphenicol extrusion (CMt2ex)
   Chloramphenicol [cytosol] + H+ [periplasm] → Chloramphenicol [extracellular space] + H+ [cytosol]
   Genes: k141_598_8 or (k141_266_71 and k141_534_12 and k141_825_20)

4. Formaldehyde extrusion pump (FALDep)
   Formaldehyde [cytosol] + H+ [periplasm] → Formaldehyde [extracellular space] + H+ [cytosol]
   Genes: k141_534_12 and k141_534_13 and k141_534_14

5. Formaldehyde extrusion  pp (FALDtpp2)
   Formaldehyde [cytosol] + H+ [periplasm] → Formaldehyde [periplasm] + H+ [cytosol]
   Genes: k141_86_16

6. Indole transport out via proton antiport  cytosolexternal (INDOLEt5)
   H+ [periplasm] + Indole [cytosol] → H+ [cytosol] + Indole [extracellular space]
   Genes: k141_598_8 or (k141_266_71 and k141_534_12 and k141_825_20)

7. Indole transport out via proton antiport  periplasmexternal (INDOLEt6)
   H+ [periplasm] + Indole [periplasm] → H+ [cytosol] + Indole [extracellular space]
   Genes: k141_598_8 or (k141_266_71 and k141_534_12 and k141_825_20)

8. M xylene  transport out via proton antiport  cytosolexternal (MXYLt5)
   H+ [periplasm] + M-Xylene [cytosol] → H+ [cytosol] + M-Xylene [extracellular space]
   Genes: k141_598_8 or (k141_266_71 and k141_534_12 and k141_825_20)

9. M xylene transport out via proton antiport  periplasmexternal (MXYLt6)
   H+ [periplasm] + M-Xylene [periplasm] → H+ [cytosol] + M-Xylene [extracellular space]
   Genes: k141_598_8 or (k141_266_71 and k141_534_12 and k141_825_20)

10. P xylene  transport out via proton antiport  cytosolexternal (PXYLt5)
   H+ [periplasm] + P-methyltoluene [cytosol] → H+ [cytosol] + P-methyltoluene [extracellular space]
   Genes: k141_598_8 or (k141_266_71 and k141_534_12 and k141_825_20)

11. P xylene transport out via proton antiport  periplasmexternal (PXYLt6)
   H+ [periplasm] + P-methyltoluene [periplasm] → H+ [cytosol] + P-methyltoluene [extracellular space]
   Genes: k141_598_8 or (k141_266_71 and k141_534_12 and k141_825_20)

12. Toluene  transport out via proton antiport  cytosolexternal (TOLt5)
   H+ [periplasm] + Toluene [cytosol] → H+ [cytosol] + Toluene [extracellular space]
   Genes: k141_598_8 or (k141_266_71 and k141_534_12 and k141_825_20)

13. Toluene transport out via proton antiport  periplasmexternal (TOLt6)
   H+ [periplasm] + Toluene [periplasm] → H+ [cytosol] + Toluene [extracellular space]
   Genes: k141_598_8 or (k141_266_71 and k141_534_12 and k141_825_20)

14. Tetracycline transport via TtgABC  system (TTRCYCt5)
   H+ [periplasm] + Tetracycline [cytosol] → H+ [cytosol] + Tetracycline [extracellular space]
   Genes: k141_598_8 or (k141_266_71 and k141_534_12 and k141_825_20)